Path2Models BMID000000142746: Linoleic acid metabolism
Organism: Pseudomonas aeruginosa DK2
2 reactions and 2 genes.
The model assigns no subsystems; reactions are grouped by the KEGG pathway of their KEGG reaction, so a group may be only a fragment of its pathway. Arrows are two-way because the pipeline did not curate directions.

1. 13-HODE:NAD+ oxidoreductase (MNXR42531_i)
   H(+) + NADH(2-) + 13-KODE ⇌ NAD(+) + 13(S)-HODE  (intracellular)
   Genes: PADK2_19930

2. Linoleoyl-CoA,hydrogen-donor:oxygen oxidoreductase (MNXR60361_i), EC 1.14.19.-, 1.14.19.3
   2 H2O + gamma-linolenate + an oxidized electron acceptor ⇌ AH2 + linoleate + dioxygen  (intracellular)
   Genes: PADK2_25930

Genes: PADK2_19930, PADK2_25930